Metabolic pathways - Hydrogenophaga sp. PAMC20947 (part 6 of 8)
KEGG pathway hyc01100
Organism: Hydrogenophaga sp. PAMC20947 (Prokaryotes > Bacteria > Betaproteobacteria > Hydrogenophaga)
The steps and any description are KEGG's general ones. This genome's genes are matched to them by orthology.

[Further reactions]
2,5-Dioxopentanoate <=> 2-Oxoglutarate. 2,5-Dioxopentanoate + NADP+ + H2O <=> 2-Oxoglutarate + NADPH + H+ (R00264, EC 1.2.1.26, 1.2.1.3). Catalysed by aldehyde dehydrogenase (NAD+): E5678_13145, E5678_13975, E5678_17340; 2,5-dioxopentanoate dehydrogenase: E5678_03450.
(S)-1-Pyrroline-5-carboxylate <=> L-Proline. L-Proline + NAD+ <=> (S)-1-Pyrroline-5-carboxylate + NADH + H+ (R01248, EC 1.5.1.2). Catalysed by pyrroline-5-carboxylate reductase: E5678_14505.
Prephenate <=> L-Arogenate. Oxaloacetate + L-Arogenate <=> L-Aspartate + Prephenate (R01731, EC 2.6.1.57). Catalysed by aromatic-amino-acid transaminase: E5678_06605.
Siroheme <=> 12,18-Didecarboxysiroheme. Siroheme <=> 12,18-Didecarboxysiroheme + 2 CO2 (R12000, EC 4.1.1.111). Catalysed by siroheme decarboxylase: E5678_09445, E5678_09450, E5678_09455.
L-Arogenate <=> L-Phenylalanine. L-Arogenate <=> L-Phenylalanine + H2O + CO2 (R00691, EC 4.2.1.51). Catalysed by chorismate mutase / prephenate dehydratase: pheA.
Nitrate <=> Nitrite. Nitrate + Hydroquinone <=> Nitrite + Quinone + H2O (R09497, EC 1.7.5.1). Catalysed by nitrate reductase / nitrite oxidoreductase, alpha subunit: E5678_18535; nitrate reductase / nitrite oxidoreductase, beta subunit: narH; nitrate reductase gamma subunit: narI.
D-Glucose 1-phosphate <=> D-Glucose 6-phosphate (R08639, EC 5.4.2.2). Catalysed by phosphoglucomutase: E5678_04820.
D-Arginine <=> 5-Guanidino-2-oxopentanoate. D-Arginine + Acceptor + H2O <=> 5-Guanidino-2-oxopentanoate + Ammonia + Reduced acceptor (R11018, EC 1.4.99.6). Catalysed by D-arginine dehydrogenase: E5678_08975.
UDP-N-acetyl-alpha-D-glucosamine <=> UDP-N-acetyl-D-mannosamine (R00420, EC 5.1.3.14). Catalysed by UDP-N-acetylglucosamine 2-epimerase (non-hydrolysing): E5678_10040.
Hexadecanoic acid <=> Palmitoyl-CoA. ATP + Hexadecanoic acid + CoA <=> AMP + Palmitoyl-CoA + Diphosphate (R01280, EC 6.2.1.3). Catalysed by long-chain-fatty-acid---CoA ligase: E5678_00080, E5678_14270, E5678_19235, E5678_19660.
Ubiquinone + NADH + H+ => Ubiquinol + NAD+. Ubiquinone + NADH + H+ + 4 H+ <=> Ubiquinol + NAD+ + 4 H+ (R11945, EC 7.1.1.2). Catalysed by NADH-quinone oxidoreductase subunit E: nuoE (E5678_09325); NADH-quinone oxidoreductase subunit F: nuoF (E5678_09320); NADH-quinone oxidoreductase subunit G: E5678_09315; NADH-quinone oxidoreductase subunit H: nuoH (E5678_09310); NADH-quinone oxidoreductase subunit I: nuoI (E5678_09305); NADH-quinone oxidoreductase subunit J: E5678_09300; NADH-quinone oxidoreductase subunit K: nuoK (E5678_09295); NADH-quinone oxidoreductase subunit L: nuoL (E5678_09290); NADH-quinone oxidoreductase subunit M: E5678_09285; NADH-quinone oxidoreductase subunit N: nuoN (E5678_09280).
D-Ribose 5-phosphate <=> 5-Phospho-alpha-D-ribose 1-diphosphate. ATP + D-Ribose 5-phosphate <=> AMP + 5-Phospho-alpha-D-ribose 1-diphosphate (R01049, EC 2.7.6.1). Catalysed by ribose-phosphate pyrophosphokinase: prs (E5678_06740), E5678_11265.
Thiosulfate <=> Sulfate. Thiosulfate + 5 H2O + 8 Ferricytochrome c <=> 2 Sulfate + 8 Ferrocytochrome c + 10 H+ (R10151). Catalysed by L-cysteine S-thiosulfotransferase: soxA (E5678_10625); L-cysteine S-thiosulfotransferase: soxX (E5678_10620); S-sulfosulfanyl-L-cysteine sulfohydrolase: soxB (E5678_10615); sulfane dehydrogenase subunit SoxC: soxC (E5678_10650); sulfur-oxidizing protein SoxY: soxY (E5678_10635); sulfur-oxidizing protein SoxZ: soxZ (E5678_10630); S-disulfanyl-L-cysteine oxidoreductase SoxD: E5678_10645.
Hydrogen sulfide <=> Sulfur. Hydrogen sulfide + 2 Ferricytochrome c <=> Sulfur + 2 Ferrocytochrome c + 2 H+ (R09499, EC 1.8.2.3). Catalysed by sulfide dehydrogenase [flavocytochrome c] flavoprotein chain: E5678_08915; cytochrome subunit of sulfide dehydrogenase: E5678_08910, E5678_10660.
2-Oxoadipate <=> Glutaryl-CoA. 2-Oxoadipate + CoA + NAD+ <=> Glutaryl-CoA + CO2 + NADH + H+ (R01933, EC 1.2.1.-). Catalysed by dihydrolipoyl dehydrogenase: lpdA; 2-oxoglutarate dehydrogenase E2 component (dihydrolipoamide succinyltransferase): odhB.
Malonyl-[acyl-carrier protein] + Hexadecanoyl-[acp] <=> 3-Oxostearoyl-[acp]. Hexadecanoyl-[acp] + Malonyl-[acyl-carrier protein] <=> 3-Oxostearoyl-[acp] + Acyl-carrier protein + CO2 (R07762, EC 2.3.1.179, 2.3.1.41). Catalysed by 3-oxoacyl-[acyl-carrier-protein] synthase I: E5678_02505, E5678_02560; 3-oxoacyl-[acyl-carrier-protein] synthase II: fabF, E5678_02465.
3-Oxostearoyl-[acp] <=> (3R)-3-Hydroxyoctadecanoyl-[acyl-carrier protein]. 3-Oxostearoyl-[acp] + NADPH + H+ <=> (3R)-3-Hydroxyoctadecanoyl-[acyl-carrier protein] + NADP+ (R07763, EC 1.1.1.100). Catalysed by 3-oxoacyl-[acyl-carrier protein] reductase: fabG, E5678_14560, E5678_17345, E5678_17425, E5678_21630.
(3R)-3-Hydroxyoctadecanoyl-[acyl-carrier protein] <=> (2E)-Octadecenoyl-[acp]. (3R)-3-Hydroxyoctadecanoyl-[acyl-carrier protein] <=> (2E)-Octadecenoyl-[acp] + H2O (R07764, EC 2.3.1.-, 4.2.1.-). Catalysed by 3-hydroxyacyl-[acyl-carrier-protein] dehydratase: fabZ.
(2E)-Octadecenoyl-[acp] <=> Octadecanoyl-[acyl-carrier protein]. (2E)-Octadecenoyl-[acp] + NADH + H+ <=> Octadecanoyl-[acyl-carrier protein] + NAD+ (R07765, EC 1.3.1.9). Catalysed by enoyl-[acyl-carrier protein] reductase I: fabI; enoyl-[acyl-carrier protein] reductase II: E5678_01350.
Retinol <=> Retinal. Retinol + NAD+ <=> Retinal + NADH + H+ (R02124, EC 1.1.1.1). Catalysed by S-(hydroxymethyl)glutathione dehydrogenase / alcohol dehydrogenase: E5678_00070, E5678_07315.
CoA <=> Acyl-carrier protein. CoA + Apo-[acyl-carrier protein] <=> Adenosine 3',5'-bisphosphate + Acyl-carrier protein (R01625, EC 2.7.8.7). Catalysed by holo-[acyl-carrier protein] synthase: E5678_00960.
Acetyl-CoA <=> Malonyl-CoA. Malonyl-CoA <=> Acetyl-CoA + CO2 (R00233, EC 4.1.1.9). Catalysed by malonyl-CoA decarboxylase: E5678_07045.
Acetoacetyl-CoA <=> Acetoacetate. Succinyl-CoA + Acetoacetate <=> Succinate + Acetoacetyl-CoA (R00410, EC 2.8.3.5). Catalysed by 3-oxoacid CoA-transferase subunit A: E5678_02270; 3-oxoacid CoA-transferase subunit B: E5678_02275.
Acetoacetyl-CoA <=> Acetoacetate. ATP + Acetoacetate + CoA <=> AMP + Diphosphate + Acetoacetyl-CoA (R01357, EC 6.2.1.16). Catalysed by acetoacetyl-CoA synthetase: E5678_16845.
Acetoacetyl-CoA <=> (S)-3-Hydroxybutanoyl-CoA. (S)-3-Hydroxybutanoyl-CoA + NADP+ <=> Acetoacetyl-CoA + NADPH + H+ (R01976, EC 1.1.1.157). Catalysed by 3-hydroxybutyryl-CoA dehydrogenase: E5678_04310, E5678_05695, E5678_19835.
(S)-3-Hydroxybutanoyl-CoA <=> (R)-3-Hydroxybutanoyl-CoA (R03276, EC 5.1.2.3). Catalysed by 3-hydroxyacyl-CoA dehydrogenase / enoyl-CoA hydratase / 3-hydroxybutyryl-CoA epimerase: E5678_04105.
(R)-3-Hydroxybutanoyl-CoA <=> Poly-beta-hydroxybutyrate. n (R)-3-Hydroxybutanoyl-CoA <=> Poly-beta-hydroxybutyrate + n CoA (R04254, EC 2.3.1.304). Catalysed by poly[(R)-3-hydroxyalkanoate] polymerase subunit PhaC: phaC (E5678_06720), E5678_18825.
Poly-beta-hydroxybutyrate <=> (R)-3-((R)-3-Hydroxybutanoyloxy)butanoate. Poly-beta-hydroxybutyrate + H2O <=> Poly[(R)-3-hydroxybutanoate]x + (R)-3-((R)-3-Hydroxybutanoyloxy)butanoate (R05118, EC 3.1.1.75). Catalysed by poly(3-hydroxybutyrate) depolymerase: phaZ (E5678_02065), phaZ (E5678_06610), E5678_20250.
3-Oxopropanoate <=> beta-Alanine. L-Alanine + 3-Oxopropanoate <=> Pyruvate + beta-Alanine (R00907, EC 2.6.1.18). Catalysed by beta-alanine--pyruvate transaminase: E5678_17935.
3-Oxopropanoate <=> beta-Alanine. beta-Alanine + 2-Oxoglutarate <=> 3-Oxopropanoate + L-Glutamate (R00908, EC 2.6.1.19). Catalysed by 4-aminobutyrate aminotransferase: gabT.
Propanoyl-CoA <=> Propanoyl phosphate. Propanoyl-CoA + Orthophosphate <=> Propanoyl phosphate + CoA (R00921, EC 2.3.1.8). Catalysed by phosphate acetyltransferase: E5678_18815.
Methylmalonate <=> (R)-Methylmalonyl-CoA. Methylmalonate + CoA + ATP <=> (R)-Methylmalonyl-CoA + AMP + Diphosphate (R03383, EC 6.2.1.-). Catalysed by malonyl-CoA/methylmalonyl-CoA synthetase: E5678_07050.
Propanoyl-CoA <=> 2-Methylacetoacetyl-CoA. Propanoyl-CoA + Acetyl-CoA <=> CoA + 2-Methylacetoacetyl-CoA (R00927, EC 2.3.1.16). Catalysed by acetyl-CoA acyltransferase: E5678_10860, E5678_10945, E5678_20035.
Propanoyl-CoA <=> Enzyme N6-(S-propyldihydrolipoyl)lysine. Propanoyl-CoA + Enzyme N6-(dihydrolipoyl)lysine <=> CoA + Enzyme N6-(S-propyldihydrolipoyl)lysine (R10998, EC 2.3.1.168). Catalysed by 2-oxoisovalerate dehydrogenase E2 component (dihydrolipoyl transacylase): E5678_05500.
2,5-Dichloro-4-oxohex-2-enedioate <=> 2,5-Dichloro-carboxymethylenebut-2-en-4-olide. 2,5-Dichloro-carboxymethylenebut-2-en-4-olide + H2O <=> 2,5-Dichloro-4-oxohex-2-enedioate (R06835, EC 3.1.1.45). Catalysed by carboxymethylenebutenolidase: E5678_07770, E5678_09760, E5678_16070.
L-Glutamate <=> L-Glutamine. L-Glutamine + H2O <=> L-Glutamate + Ammonia (R00256, EC 6.3.5.5). Catalysed by carbamoyl-phosphate synthase large subunit: carB; carbamoyl-phosphate synthase small subunit: carA.
L-Glutamate <=> D-Glutamate (R00260, EC 5.1.1.3). Catalysed by glutamate racemase: murI (E5678_03060).
2-Oxoglutarate <=> L-Glutamate. 2 L-Glutamate + NADP+ <=> L-Glutamine + 2-Oxoglutarate + NADPH + H+ (R00114, EC 1.4.1.13). Catalysed by glutamate synthase (NADPH) large chain: E5678_12280; glutamate synthase (NADPH) small chain: E5678_12275.
L-Glutamate <=> (S)-1-Pyrroline-5-carboxylate. (S)-1-Pyrroline-5-carboxylate + NAD+ + 2 H2O <=> L-Glutamate + NADH + H+ (R00707, EC 1.2.1.88). Catalysed by RHH-type transcriptional regulator, proline utilization regulon repressor / proline dehydrogenase / delta 1-pyrroline-5-carboxylate dehydrogenase: E5678_14830.
2-Oxoglutarate <=> L-Glutamate. L-Glutamate + NAD+ + H2O <=> 2-Oxoglutarate + Ammonia + NADH + H+ (R00243, EC 1.4.1.2). Catalysed by glutamate dehydrogenase: E5678_09260.
Glyoxylate <=> Glycolate. Glycolate + NADP+ <=> Glyoxylate + NADPH + H+ (R00465, EC 1.1.1.79). Catalysed by glyoxylate/hydroxypyruvate/2-ketogluconate reductase: E5678_08550; glyoxylate/hydroxypyruvate reductase: E5678_02140, E5678_14035.
L-erythro-4-Hydroxyglutamate <=> L-1-Pyrroline-3-hydroxy-5-carboxylate. L-1-Pyrroline-3-hydroxy-5-carboxylate + NAD+ + 2 H2O <=> L-erythro-4-Hydroxyglutamate + NADH + H+ (R04444, EC 1.2.1.88). Catalysed by RHH-type transcriptional regulator, proline utilization regulon repressor / proline dehydrogenase / delta 1-pyrroline-5-carboxylate dehydrogenase: E5678_14830.
L-erythro-4-Hydroxyglutamate <=> L-1-Pyrroline-3-hydroxy-5-carboxylate. L-1-Pyrroline-3-hydroxy-5-carboxylate + NADP+ + 2 H2O <=> L-erythro-4-Hydroxyglutamate + NADPH + H+ (R04445, EC 1.2.1.88). Catalysed by RHH-type transcriptional regulator, proline utilization regulon repressor / proline dehydrogenase / delta 1-pyrroline-5-carboxylate dehydrogenase: E5678_14830.
L-erythro-4-Hydroxyglutamate <=> L-4-Hydroxyglutamate semialdehyde. L-erythro-4-Hydroxyglutamate + NADH + H+ <=> L-4-Hydroxyglutamate semialdehyde + NAD+ + H2O (R05051, EC 1.2.1.88). Catalysed by RHH-type transcriptional regulator, proline utilization regulon repressor / proline dehydrogenase / delta 1-pyrroline-5-carboxylate dehydrogenase: E5678_14830.
(4R)-4-Hydroxy-2-oxoglutarate <=> L-erythro-4-Hydroxyglutamate. D-Aspartate + (4R)-4-Hydroxy-2-oxoglutarate <=> Oxaloacetate + L-erythro-4-Hydroxyglutamate (R05053, EC 2.6.1.21). Catalysed by D-alanine transaminase: E5678_15295.
Glyoxylate <=> Glycolate. Glycolate + Acceptor <=> Glyoxylate + Reduced acceptor (R00476, EC 1.1.99.14). Catalysed by glycolate dehydrogenase FAD-linked subunit: E5678_14810; glycolate dehydrogenase FAD-binding subunit: glcE; glycolate dehydrogenase iron-sulfur subunit: glcF.
Glycine <=> L-Threonine. L-Threonine <=> Glycine + Acetaldehyde (R00751, EC 4.1.2.48). Catalysed by threonine aldolase: ltaE (E5678_15645).
D-Threonine <=> Glycine. D-Threonine <=> Glycine + Acetaldehyde (R08195, EC 4.1.2.42). Catalysed by D-threonine aldolase: E5678_13770.
Ammonia <=> Hydroxylamine. Ammonia + NAD+ + H2O <=> Hydroxylamine + NADH + H+ (R00143, EC 1.7.99.1). Catalysed by nitrite reductase (NO-forming) / hydroxylamine reductase: E5678_09475.
Ammonia <=> Carbamoyl phosphate. ATP + Ammonia + HCO3- <=> ADP + Carbamoyl phosphate + H2O (R00150, EC 2.7.2.2). Catalysed by carbamate kinase: arcC (E5678_05140).
alpha-Aminopropiononitrile <=> Alanine. alpha-Aminopropiononitrile + 2 H2O <=> Alanine + Ammonia (R03542, EC 3.5.5.1). Catalysed by nitrilase: E5678_04100.
gamma-Amino-gamma-cyanobutanoate <=> Glutamate. gamma-Amino-gamma-cyanobutanoate + 2 H2O <=> Glutamate + Ammonia (R01887, EC 3.5.5.1). Catalysed by nitrilase: E5678_04100.
L-Aspartate <=> D-Aspartate (R00491, EC 5.1.1.13). Catalysed by aspartate racemase: E5678_15365.
Pyruvate <=> (S)-Lactate. (S)-Lactate + 2 Ferricytochrome c <=> Pyruvate + 2 Ferrocytochrome c + 2 H+ (R00196, EC 1.1.2.3). Catalysed by L-lactate dehydrogenase (cytochrome): E5678_21310.
Acetate <=> Acetyl adenylate. ATP + Acetate <=> Diphosphate + Acetyl adenylate (R00316, EC 6.2.1.1). Catalysed by acetyl-CoA synthetase: acs, E5678_10535.
Acetyl adenylate <=> Acetyl-CoA. Acetyl adenylate + CoA <=> AMP + Acetyl-CoA (R00236, EC 6.2.1.1). Catalysed by acetyl-CoA synthetase: acs, E5678_10535.
Acetaldehyde <=> Acetate. Acetaldehyde + NAD+ + H2O <=> Acetate + NADH + H+ (R00710, EC 1.2.1.3). Catalysed by aldehyde dehydrogenase (NAD+): E5678_13145, E5678_13975, E5678_17340; alcohol / (R,R)-butanediol / aldehyde dehydrogenase: E5678_20105.
Methylphosphonate <=> alpha-D-Ribose 1-methylphosphonate 5-triphosphate. ATP + Methylphosphonate <=> alpha-D-Ribose 1-methylphosphonate 5-triphosphate + Adenine (R10185, EC 2.7.8.37). Catalysed by alpha-D-ribose 1-methylphosphonate 5-triphosphate synthase subunit PhnL: phnL (E5678_21990); alpha-D-ribose 1-methylphosphonate 5-triphosphate synthase subunit PhnI: E5678_21970; alpha-D-ribose 1-methylphosphonate 5-triphosphate synthase subunit PhnH: phnH (E5678_21965); alpha-D-ribose 1-methylphosphonate 5-triphosphate synthase subunit PhnG: phnG (E5678_21960).
alpha-D-Ribose 1-methylphosphonate 5-triphosphate <=> alpha-D-Ribose 1-methylphosphonate 5-phosphate. alpha-D-Ribose 1-methylphosphonate 5-triphosphate + H2O <=> alpha-D-Ribose 1-methylphosphonate 5-phosphate + Diphosphate (R10186, EC 3.6.1.63). Catalysed by alpha-D-ribose 1-methylphosphonate 5-triphosphate diphosphatase: E5678_21995.
alpha-D-Ribose 1-methylphosphonate 5-phosphate <=> alpha-D-Ribose 1,2-cyclic phosphate 5-phosphate. alpha-D-Ribose 1-methylphosphonate 5-phosphate + S-Adenosyl-L-methionine + Reduced acceptor <=> alpha-D-Ribose 1,2-cyclic phosphate 5-phosphate + Methane + L-Methionine + 5'-Deoxyadenosine + Acceptor (R10204, EC 4.7.1.1). Catalysed by alpha-D-ribose 1-methylphosphonate 5-phosphate C-P lyase: E5678_21975.
D-Ribose 1,5-bisphosphate <=> 5-Phospho-alpha-D-ribose 1-diphosphate. D-Ribose 1,5-bisphosphate + ATP <=> 5-Phospho-alpha-D-ribose 1-diphosphate + ADP (R06836, EC 2.7.4.23). Catalysed by ribose 1,5-bisphosphokinase: phnN (E5678_21945).
Pyruvate <=> (R)-Lactate. (R)-Lactate + 2 Ferricytochrome c <=> Pyruvate + 2 Ferrocytochrome c + 2 H+ (R00197, EC 1.1.2.4). Catalysed by D-lactate dehydrogenase (cytochrome): E5678_16930.
Acetyl phosphate <=> Acetate. Acetyl phosphate + H2O <=> Acetate + Orthophosphate (R00317, EC 3.6.1.7). Catalysed by acylphosphatase: E5678_17415.
Pyruvate <=> Acetyl-CoA. Pyruvate + CoA + NAD+ <=> Acetyl-CoA + CO2 + NADH + H+ (R00209, EC 1.2.1.104). Catalysed by pyruvate dehydrogenase E1 component: aceE (E5678_03810), aceE (E5678_16235); dihydrolipoyl dehydrogenase: lpdA; pyruvate dehydrogenase E2 component (dihydrolipoyllysine-residue acetyltransferase): aceF (E5678_03815).
Pyruvate <=> L-Cysteine. L-Cysteine + H2O <=> Hydrogen sulfide + Pyruvate + Ammonia (R00782, EC 4.4.1.13, 4.4.1.28). Catalysed by cysteine-S-conjugate beta-lyase: E5678_04025; L-cysteine desulfidase: E5678_09070.
L-Cystine <=> Thiocysteine. L-Cystine + H2O <=> Pyruvate + Ammonia + Thiocysteine (R02408, EC 4.4.1.13). Catalysed by cysteine-S-conjugate beta-lyase: E5678_04025.
Pyruvate <=> D-Alanine. D-Alanine + 2-Oxoglutarate <=> Pyruvate + D-Glutamate (R01148, EC 2.6.1.21). Catalysed by D-alanine transaminase: E5678_15295.
D-Alanine <=> D-Alanyl-D-alanine. ATP + 2 D-Alanine <=> ADP + Orthophosphate + D-Alanyl-D-alanine (R01150, EC 6.3.2.4). Catalysed by D-alanine-D-alanine ligase: E5678_20465.
Pyruvate <=> D-Alanine. D-Amino acid + Pyruvate <=> 2-Oxo acid + D-Alanine (R01344, EC 2.6.1.21). Catalysed by D-alanine transaminase: E5678_15295.
Pyruvate <=> Mercaptopyruvate. Mercaptopyruvate + Thioredoxin <=> Hydrogen sulfide + Pyruvate + Thioredoxin disulfide (R03105, EC 2.8.1.2). Catalysed by thiosulfate/3-mercaptopyruvate sulfurtransferase: E5678_07750.
L-Cysteine + [Enzyme]-cysteine <=> [Enzyme]-S-sulfanylcysteine. [Enzyme]-cysteine + L-Cysteine <=> [Enzyme]-S-sulfanylcysteine + L-Alanine (R07460, EC 2.8.1.7). Catalysed by cysteine desulfurase: E5678_06580.
Methylglyoxal <=> Hydroxyacetone. Methylglyoxal + NADPH + H+ <=> Hydroxyacetone + NADP+ (R02528, EC 1.1.1.-). Catalysed by NADP-dependent alcohol dehydrogenase: E5678_15050.
Phosphoenolpyruvate <=> Pyruvate. Nucleoside triphosphate + Pyruvate <=> NDP + Phosphoenolpyruvate (R02320, EC 2.7.1.40). Catalysed by pyruvate kinase: pyk.
Oxaloacetate <=> L-Aspartate. L-Aspartate + H2O + Oxygen <=> Oxaloacetate + Ammonia + Hydrogen peroxide (R00357, EC 1.4.3.16). Catalysed by L-aspartate oxidase: nadB.
2-Oxoglutarate <=> Succinyl-CoA. 2-Oxoglutarate + CoA + NAD+ <=> Succinyl-CoA + CO2 + NADH + H+ (R08549, EC 1.2.1.105). Catalysed by 2-oxoglutarate dehydrogenase E1 component: E5678_03890; dihydrolipoyl dehydrogenase: lpdA; 2-oxoglutarate dehydrogenase E2 component (dihydrolipoamide succinyltransferase): odhB.
Succinate semialdehyde <=> 2,4-Dihydroxyhept-2-enedioate. Succinate semialdehyde + Pyruvate <=> 2,4-Dihydroxyhept-2-enedioate (R01647, EC 4.1.2.52). Catalysed by 4-hydroxy-2-oxoheptanedioate aldolase: E5678_16105.
4-Hydroxybutanoic acid <=> Succinate semialdehyde. 4-Hydroxybutanoic acid + NAD+ <=> Succinate semialdehyde + NADH + H+ (R01644, EC 1.1.1.61). Catalysed by 4-hydroxybutyrate dehydrogenase: E5678_05855.
2-Methylpropanoyl-CoA <=> 2-Methylprop-2-enoyl-CoA. 2-Methylpropanoyl-CoA + Acceptor <=> 2-Methylprop-2-enoyl-CoA + Reduced acceptor (R02661, EC 1.3.8.1, 1.3.8.7). Catalysed by butyryl-CoA dehydrogenase: E5678_14145; acyl-CoA dehydrogenase: E5678_04290, E5678_10960, E5678_18460.
2-Methylprop-2-enoyl-CoA <=> (S)-3-Hydroxyisobutyryl-CoA. 2-Methylprop-2-enoyl-CoA + H2O <=> (S)-3-Hydroxyisobutyryl-CoA (R04224, EC 4.2.1.17). Catalysed by enoyl-CoA hydratase: E5678_20735; 3-hydroxyacyl-CoA dehydrogenase / enoyl-CoA hydratase / 3-hydroxybutyryl-CoA epimerase: E5678_04105.
(S)-Methylmalonate semialdehyde <=> Propanoyl-CoA. (S)-Methylmalonate semialdehyde + CoA + NAD+ <=> Propanoyl-CoA + CO2 + NADH + H+ (R00935, EC 1.2.1.27). Catalysed by malonate-semialdehyde dehydrogenase (acetylating) / methylmalonate-semialdehyde dehydrogenase: E5678_18960.
(S)-Methylmalonate semialdehyde <=> Methylmalonate. (S)-Methylmalonate semialdehyde + NAD+ + H2O <=> Methylmalonate + NADH + H+ (R03869, EC 1.2.1.3). Catalysed by aldehyde dehydrogenase (NAD+): E5678_13145, E5678_13975, E5678_17340.
(S)-Methylmalonate semialdehyde <=> L-3-Aminoisobutanoate. L-Alanine + (S)-Methylmalonate semialdehyde <=> Pyruvate + L-3-Aminoisobutanoate (R04187, EC 2.6.1.18). Catalysed by beta-alanine--pyruvate transaminase: E5678_17935.
2-Methylpropanoyl-CoA <=> [Dihydrolipoyllysine-residue (2-methylpropanoyl)transferase] S-(2-methylpropanoyl)dihydrolipoyllysine. 2-Methylpropanoyl-CoA + Enzyme N6-(dihydrolipoyl)lysine <=> CoA + [Dihydrolipoyllysine-residue (2-methylpropanoyl)transferase] S-(2-methylpropanoyl)dihydrolipoyllysine (R02662, EC 2.3.1.168). Catalysed by 2-oxoisovalerate dehydrogenase E2 component (dihydrolipoyl transacylase): E5678_05500.
(9Z,12Z,15Z)-Octadecatrienoic acid <=> Phosphatidylcholine. Phosphatidylcholine + H2O <=> 1-Acyl-sn-glycero-3-phosphocholine + (9Z,12Z,15Z)-Octadecatrienoic acid (R07859, EC 3.1.1.4). Catalysed by phospholipase A1/A2: E5678_11530.
(9Z,12Z,15Z)-Octadecatrienoic acid <=> Phosphatidylcholine. Phosphatidylcholine + H2O <=> 2-Acyl-sn-glycero-3-phosphocholine + (9Z,12Z,15Z)-Octadecatrienoic acid (R07860, EC 3.1.1.32). Catalysed by phospholipase A1/A2: E5678_11530.
D-Phenylalanine <=> Phenylpyruvate. D-Phenylalanine + H2O + Quinone <=> Phenylpyruvate + Ammonia + Hydroquinone (R01374, EC 1.4.5.1). Catalysed by D-amino-acid dehydrogenase: E5678_02200, E5678_16795.
Phenylpyruvate <=> 2-Hydroxyphenylacetate. Phenylpyruvate + Oxygen <=> 2-Hydroxyphenylacetate + CO2 (R01372, EC 1.13.11.27). Catalysed by 4-hydroxyphenylpyruvate dioxygenase: hppD.
D-Phenylalanine <=> Phenylpyruvate. D-Phenylalanine + 2-Oxoglutarate <=> Phenylpyruvate + D-Glutamate (R01582, EC 2.6.1.21). Catalysed by D-alanine transaminase: E5678_15295.
2-Phenylacetamide <=> Phenylacetic acid. 2-Phenylacetamide + H2O <=> Phenylacetic acid + Ammonia (R02540, EC 3.5.1.4). Catalysed by amidase: E5678_03375, E5678_16575.
Benzene-1,2,4-triol <=> 2-Maleylacetate. Benzene-1,2,4-triol + Oxygen <=> 2-Maleylacetate (R03891, EC 1.13.11.37). Catalysed by hydroxyquinol 1,2-dioxygenase: E5678_13040.
Benzene-1,2,4-triol <=> 3-Hydroxy-cis,cis-muconate. Benzene-1,2,4-triol + Oxygen <=> 3-Hydroxy-cis,cis-muconate (R04061, EC 1.13.11.37). Catalysed by hydroxyquinol 1,2-dioxygenase: E5678_13040.
2,5-Dihydroxybenzoate <=> Maleylpyruvate. 2,5-Dihydroxybenzoate + Oxygen <=> Maleylpyruvate (R02656, EC 1.13.11.4). Catalysed by gentisate 1,2-dioxygenase: E5678_18610.
3-Fumarylpyruvate <=> Fumarate + Pyruvate. 3-Fumarylpyruvate + H2O <=> Fumarate + Pyruvate (R01085, EC 3.7.1.20). Catalysed by fumarylpyruvate hydrolase: E5678_06805, E5678_18605.
L-Phenylalanine <=> 2-Phenylacetamide. L-Phenylalanine + Oxygen <=> 2-Phenylacetamide + CO2 (R00698, EC 1.11.1.21). Catalysed by catalase-peroxidase: katG (E5678_15500).
L-Phenylalanine <=> L-Tyrosine. Tetrahydrobiopterin + L-Phenylalanine + Oxygen <=> Dihydrobiopterin + L-Tyrosine + H2O (R01795, EC 1.14.16.1). Catalysed by phenylalanine-4-hydroxylase: E5678_14255.
(S)-4-Hydroxymandelate <=> 4-Hydroxyphenylglyoxylate. (S)-4-Hydroxymandelate + Oxygen <=> 4-Hydroxyphenylglyoxylate + Hydrogen peroxide (R06633, EC 1.1.3.46). Catalysed by 4-hydroxymandelate oxidase: E5678_07245.
Ferulate <=> Feruloyl-CoA. Ferulate + CoA + ATP <=> Feruloyl-CoA + Products of ATP breakdown (R05744, EC 6.2.1.34). Catalysed by trans-feruloyl-CoA synthase: E5678_08860.
4-Coumaryl alcohol <=> p-Hydroxyphenyl lignin (R04007, EC 1.11.1.21). Catalysed by catalase-peroxidase: katG.
Coniferyl alcohol <=> Guaiacyl lignin (R02596, EC 1.11.1.21). Catalysed by catalase-peroxidase: katG.
Sinapyl alcohol <=> Syringyl lignin (R03919, EC 1.11.1.21). Catalysed by catalase-peroxidase: katG.
Itaconate <=> Itaconyl-CoA. ATP + Itaconate + CoA <=> ADP + Orthophosphate + Itaconyl-CoA (R02404, EC 6.2.1.5). Catalysed by succinyl-CoA synthetase alpha subunit: sucD; succinyl-CoA synthetase beta subunit: sucC.
Glycerone phosphate <=> Methylglyoxal. Glycerone phosphate <=> Methylglyoxal + Orthophosphate (R01016, EC 4.2.3.3). Catalysed by methylglyoxal synthase: E5678_07985.
D-Ribulose <=> Ribitol. Ribitol + NAD+ <=> D-Ribulose + NADH + H+ (R01895, EC 1.1.1.56). Catalysed by ribitol 2-dehydrogenase: E5678_08100.
GTP <=> Guanosine 3'-diphosphate 5'-triphosphate. ATP + GTP <=> AMP + Guanosine 3'-diphosphate 5'-triphosphate (R00429, EC 2.7.6.5). Catalysed by GTP pyrophosphokinase: E5678_03640; GTP diphosphokinase / guanosine-3',5'-bis(diphosphate) 3'-diphosphatase: E5678_11185.
Guanosine 3'-diphosphate 5'-triphosphate <=> Guanosine 3',5'-bis(diphosphate). Guanosine 3'-diphosphate 5'-triphosphate + H2O <=> Guanosine 3',5'-bis(diphosphate) + Orthophosphate (R03409, EC 3.6.1.11, 3.6.1.40). Catalysed by exopolyphosphatase / guanosine-5'-triphosphate,3'-diphosphate pyrophosphatase: E5678_06240.
Guanosine 3',5'-bis(diphosphate) <=> GDP. Guanosine 3',5'-bis(diphosphate) + H2O <=> GDP + Diphosphate (R00336, EC 3.1.7.2). Catalysed by GTP diphosphokinase / guanosine-3',5'-bis(diphosphate) 3'-diphosphatase: E5678_11185.
GDP <=> GTP. GTP + Pyruvate <=> GDP + Phosphoenolpyruvate (R00430, EC 2.7.1.40). Catalysed by pyruvate kinase: pyk.
GTP <=> 3',5'-Cyclic GMP. GTP <=> 3',5'-Cyclic GMP + Diphosphate (R00434, EC 4.6.1.1). Catalysed by adenylate cyclase: E5678_05575, E5678_06975, E5678_18000.
Xanthosine 5'-phosphate <=> Xanthosine. Xanthosine 5'-phosphate + H2O <=> Xanthosine + Orthophosphate (R02719, EC 3.1.3.5). Catalysed by 5'-nucleotidase: E5678_12570; 5'/3'-nucleotidase: surE.
Xanthosine <=> Xanthine. Xanthosine + Orthophosphate <=> Xanthine + alpha-D-Ribose 1-phosphate (R02297, EC 2.4.2.1). Catalysed by purine/pyrimidine-nucleoside phosphorylase: E5678_10475.
dGTP <=> dGMP. dGTP + H2O <=> dGMP + Diphosphate (R01855, EC 3.6.1.-). Catalysed by XTP/dITP diphosphohydrolase: rdgB (E5678_11720).
dGTP <=> Deoxyguanosine. dGTP + H2O <=> Deoxyguanosine + Triphosphate (R01856, EC 3.1.5.1). Catalysed by dGTPase: E5678_12295.
Deoxyguanosine <=> dGMP. dGMP + H2O <=> Deoxyguanosine + Orthophosphate (R01968, EC 3.1.3.5). Catalysed by 5'-nucleotidase: E5678_12570; 5'/3'-nucleotidase: surE.
Dihydrofolate <=> Folate. Dihydrofolate + NAD+ <=> Folate + NADH + H+ (R02235, EC 1.5.1.3). Catalysed by dihydrofolate reductase: E5678_01985.
Folate <=> Tetrahydrofolate. Tetrahydrofolate + 2 NAD+ <=> Folate + 2 NADH + 2 H+ (R00937, EC 1.5.1.3). Catalysed by dihydrofolate reductase: E5678_01985.
Tetrahydrofolate <=> 10-Formyltetrahydrofolate. 10-Formyltetrahydrofolate + H2O <=> Formate + Tetrahydrofolate (R00944, EC 3.5.1.10). Catalysed by formyltetrahydrofolate deformylase: purU (E5678_14795).
Folinic acid <=> 5,10-Methenyltetrahydrofolate. ATP + Folinic acid + H+ <=> ADP + Orthophosphate + 5,10-Methenyltetrahydrofolate (R02301, EC 6.3.3.2). Catalysed by 5-formyltetrahydrofolate cyclo-ligase: E5678_13640.
Tetrahydrofolate <=> 10-Formyltetrahydrofolate. L-Methionyl-tRNA + 10-Formyltetrahydrofolate <=> Tetrahydrofolate + N-Formylmethionyl-tRNA (R03940, EC 2.1.2.9). Catalysed by methionyl-tRNA formyltransferase: E5678_18290.
Tetrahydrofolate <=> 5,10-Methenyltetrahydrofolate. 5'-Phosphoribosylglycinamide + 5,10-Methenyltetrahydrofolate + H2O <=> 5'-Phosphoribosyl-N-formylglycinamide + Tetrahydrofolate (R04326, EC 2.1.2.2). Catalysed by phosphoribosylglycinamide formyltransferase 1: E5678_21695.
Folate <=> Tetrahydrofolate. Tetrahydrofolate + 2 NADP+ <=> Folate + 2 NADPH + 2 H+ (R00940, EC 1.5.1.3). Catalysed by dihydrofolate reductase: E5678_01985.
Dihydrofolate <=> Folate. Dihydrofolate + NADP+ <=> Folate + NADPH + H+ (R02236, EC 1.5.1.3). Catalysed by dihydrofolate reductase: E5678_01985.
L-Methionine <=> Methanethiol. O-Acetyl-L-homoserine + Methanethiol <=> L-Methionine + Acetate (R00651, EC 2.5.1.49). Catalysed by O-acetylhomoserine (thiol)-lyase: E5678_02055, E5678_13930.
Thiosulfate <=> Sulfite. Thiosulfate + Cyanide ion <=> Sulfite + Thiocyanate (R01931, EC 2.8.1.1). Catalysed by thiosulfate/3-mercaptopyruvate sulfurtransferase: E5678_07750; thiosulfate sulfurtransferase: E5678_09900.
P1,P4-Bis(5'-adenosyl)tetraphosphate <=> ADP. P1,P4-Bis(5'-adenosyl)tetraphosphate + H2O <=> 2 ADP (R00125, EC 3.6.1.41). Catalysed by bis(5'-nucleosyl)-tetraphosphatase (symmetrical): E5678_11100.
AMP <=> Adenine. AMP + H2O <=> Adenine + D-Ribose 5-phosphate (R00182, EC 3.2.2.4). Catalysed by AMP nucleosidase: E5678_19805.
AMP <=> Adenosine. ATP + Adenosine <=> ADP + AMP (R00185, EC 2.7.1.20). Catalysed by adenosine kinase: E5678_20595.
Adenosine <=> Adenine. Adenosine + Orthophosphate <=> Adenine + alpha-D-Ribose 1-phosphate (R01561, EC 2.4.2.1). Catalysed by purine-nucleoside/S-methyl-5'-thioadenosine phosphorylase / adenosine deaminase: pgeF; purine/pyrimidine-nucleoside phosphorylase: E5678_10475.
AMP <=> Adenine. AMP + Diphosphate <=> Adenine + 5-Phospho-alpha-D-ribose 1-diphosphate (R00190, EC 2.4.2.7). Catalysed by adenine phosphoribosyltransferase: E5678_17630.
ATP <=> 3',5'-Cyclic AMP. ATP <=> 3',5'-Cyclic AMP + Diphosphate (R00089, EC 4.6.1.1). Catalysed by adenylate cyclase: E5678_05575, E5678_06975, E5678_18000.
dATP <=> dADP. dATP + Pyruvate <=> dADP + Phosphoenolpyruvate (R01138, EC 2.7.1.40). Catalysed by pyruvate kinase: pyk.
dADP <=> dAMP. ATP + dAMP <=> ADP + dADP (R01547, EC 2.7.4.3). Catalysed by adenylate kinase: E5678_04340.
dAMP <=> Deoxyadenosine. dAMP + H2O <=> Deoxyadenosine + Orthophosphate (R02088, EC 3.1.3.5). Catalysed by 5'-nucleotidase: E5678_12570; 5'/3'-nucleotidase: surE.
L-Methionine <=> Methanethiol. L-Methionine + H2O <=> Methanethiol + Ammonia + 2-Oxobutanoate (R00654, EC 4.4.1.11). Catalysed by methionine-gamma-lyase: E5678_16225.
Cob(I)yrinate a,c diamide <=> Adenosyl cobyrinate a,c diamide. Cob(I)yrinate a,c diamide + ATP <=> Adenosyl cobyrinate a,c diamide + Triphosphate (R05220, EC 2.5.1.17). Catalysed by cob(I)alamin adenosyltransferase: E5678_16910, E5678_16920; cob(I)alamin adenosyltransferase: cobO.
1-(5'-Phosphoribosyl)-5-amino-4-imidazolecarboxamide <=> 5-Amino-4-imidazolecarboxyamide. 1-(5'-Phosphoribosyl)-5-amino-4-imidazolecarboxamide + Diphosphate <=> 5-Amino-4-imidazolecarboxyamide + 5-Phospho-alpha-D-ribose 1-diphosphate (R04378, EC 2.4.2.7). Catalysed by adenine phosphoribosyltransferase: E5678_17630.
Hypoxanthine <=> Adenine. Adenine + H2O <=> Hypoxanthine + Ammonia (R01244, EC 3.5.4.2). Catalysed by adenine deaminase: E5678_00470.
IMP <=> GMP. IMP + Ammonia + NADP+ <=> GMP + NADPH + H+ (R01134, EC 1.7.1.7). Catalysed by GMP reductase: E5678_07830.
Dimethylallyl diphosphate <=> tRNA containing 6-isopentenyladenosine. Dimethylallyl diphosphate + tRNA adenine <=> Diphosphate + tRNA containing 6-isopentenyladenosine (R01122, EC 2.5.1.75). Catalysed by tRNA dimethylallyltransferase: miaA (E5678_07930).
3-Methyl-2-oxobutanoic acid <=> L-Valine. L-Valine + Pyruvate <=> 3-Methyl-2-oxobutanoic acid + L-Alanine (R01215, EC 2.6.1.66). Catalysed by alanine-synthesizing transaminase: E5678_07090.
3-Methyl-2-oxobutanoic acid <=> [Dihydrolipoyllysine-residue (2-methylpropanoyl)transferase] S-(2-methylpropanoyl)dihydrolipoyllysine. 3-Methyl-2-oxobutanoic acid + Enzyme N6-(lipoyl)lysine <=> [Dihydrolipoyllysine-residue (2-methylpropanoyl)transferase] S-(2-methylpropanoyl)dihydrolipoyllysine + CO2 (R01701, EC 1.2.4.4). Catalysed by 2-oxoisovalerate dehydrogenase E1 component subunit alpha: E5678_05510; 2-oxoisovalerate dehydrogenase E1 component subunit beta: E5678_05505.
2-Oxobutanoate <=> 2-(alpha-Hydroxypropyl)thiamine diphosphate. 2-Oxobutanoate + Thiamin diphosphate <=> 2-(alpha-Hydroxypropyl)thiamine diphosphate + CO2 (R10996, EC 1.2.4.4). Catalysed by 2-oxoisovalerate dehydrogenase E1 component subunit alpha: E5678_05510; 2-oxoisovalerate dehydrogenase E1 component subunit beta: E5678_05505.
